Model Exported from COBRA Toolbox (hongzhonglu/yeast_GEM_multi_omics_analysis): Transport [erm, er]
Organism: Saccharomyces cerevisiae S288C
4 reactions.

- lignoceric acid (s_2869) <-> lignoceric acid (s_1085) in the cytoplasm. lignoceric acid transport, ER membrane-ER, no gene assigned.
- cerotic acid (s_2870) <-> cerotic acid (s_0507) in the cytoplasm. cerotic acid transport, ER membrane-ER, no gene assigned.
- ergosterol (s_0667) <-> ergosterol (s_3441) in the cytoplasm. ergosterol transport, ER-ER membrane, no gene assigned.
- phosphate (s_1323) -> phosphate (s_2966) in the cytoplasm. phosphate transport, ER-ER membrane, no gene assigned.